iGbb08 (igorshribeiro/dissertacao-ufma): Transport, extracellular
Organism: an organism or community that the file does not name
28 reactions and 9 genes.
The model file names no subsystems; reactions are grouped by the subsystem or pathway that their identifiers have in BiGG, VMH, KEGG or MetaCyc, so a group may be only a fragment of its pathway.

1. Acetaldehyde reversible transport
   Acetaldehyde [extracellular space] <=> Acetaldehyde [cytosol]
   Genes: none (spontaneous)

2. D arabinose reversible transport
   D Arabinose [extracellular space] <=> D Arabinose [cytosol]

3. Benzoate transport (diffusion)
   Benzoate [extracellular space] <=> Benzoate [cytosol]
   Genes: none (spontaneous)

4. Lysine/Cadaverine antiporter
   1,5-Diaminopentane [cytosol] + H+ [extracellular space] + L-Lysine [extracellular space] => H+ [cytosol] + L-Lysine [cytosol] + 1,5-Diaminopentane [extracellular space]

5. Choline transport via proton symport
   Choline [extracellular space] + H+ [extracellular space] <=> Choline [cytosol] + H+ [cytosol]

6. CO2 transporter via diffusion
   CO2 [extracellular space] <=> CO2 [cytosol]
   Genes: none (spontaneous)

7. Carnitine/butyrobetaine antiporter
   Gamma-butyrobetaine [cytosol] + L-Carnitine [extracellular space] => L-Carnitine [cytosol] + Gamma-butyrobetaine [extracellular space]

8. M-diaminopimelic acid ABC transport
   ATP [cytosol] + H2O [cytosol] + Meso-2,6-Diaminoheptanedioate [extracellular space] => Meso-2,6-Diaminoheptanedioate [cytosol] + ADP [cytosol] + H+ [cytosol] + Phosphate [cytosol]

9. Ethanolamine transport via diffusion  extracellular
   Ethanolamine [extracellular space] <=> Ethanolamine [cytosol]

10. Glycerol transport via channel
   Glycerol [cytosol] <=> Glycerol [extracellular space]

11. H2O transport via diffusion
   H2O [extracellular space] <=> H2O [cytosol]
   Genes: none (spontaneous)

12. H2St
   Hydrogen sulfide [extracellular space] <=> Hydrogen sulfide [cytosol]
   Genes: none (spontaneous)

13. Hypoxanthine transport
   Hypoxanthine [extracellular space] <=> Hypoxanthine [cytosol]

14. Potassium reversible transport  via proton symport
   H+ [extracellular space] + Potassium [extracellular space] => H+ [cytosol] + Potassium [cytosol]
   Genes: MBL1210279_1

15. Lactose transport via proton symport
   H+ [extracellular space] + Lactose [extracellular space] <=> H+ [cytosol] + Lactose [cytosol]

16. Maltopentaose transport via ABC system
   ATP [cytosol] + H2O [cytosol] + Maltopentaose [extracellular space] => ADP [cytosol] + H+ [cytosol] + Maltopentaose [cytosol] + Phosphate [cytosol]
   Genes: MBL1211505_1

17. Maltotetraose transport via ABC system, EC 3.6.3
   ATP [cytosol] + H2O [cytosol] + Maltotetraose [extracellular space] => ADP [cytosol] + H+ [cytosol] + Maltotetraose [cytosol] + Phosphate [cytosol]
   Genes: MBL1209752_1 or MBL1211505_1

18. Sodium proton antiporter  HNA is 11
   Sodium [cytosol] + H+ [extracellular space] => H+ [cytosol] + Sodium [extracellular space]
   Genes: MBL1211069_1

19. Ammonia reversible transport
   Ammonium [extracellular space] <=> Ammonium [cytosol]
   Genes: MBL1208367_1 (can also be spontaneous)

20. NMN permease
   NMN [extracellular space] => NMN [cytosol]
   Genes: MBL1210122_1

21. NO transport (diffusion)
   Nitric oxide [extracellular space] <=> Nitric oxide [cytosol]

22. O2 transport  diffusion
   O2 [extracellular space] <=> O2 [cytosol]
   Genes: none (spontaneous)

23. Phosphate reversible transport via symport
   H+ [extracellular space] + Phosphate [extracellular space] <=> H+ [cytosol] + Phosphate [cytosol]
   Genes: MBL1210076_1

24. Pyridoxine transport via diffusion
   Pyridoxine [extracellular space] <=> Pyridoxine [cytosol]

25. SO4t4 2
   2 Sodium [extracellular space] + Sulfate [extracellular space] => 2 Sodium [cytosol] + Sulfate [cytosol]
   Genes: MBL1209309_1

26. Spermidine transport out via proton antiport
   Spermidine [cytosol] + H+ [extracellular space] => H+ [cytosol] + Spermidine [extracellular space]
   Genes: MBL1209515_1

27. Thiamine transport in via proton symport
   H+ [extracellular space] + Thiamin [extracellular space] => H+ [cytosol] + Thiamin [cytosol]

28. Xanthosine transport in via proton symport
   H+ [extracellular space] + Xanthosine [extracellular space] <=> H+ [cytosol] + Xanthosine [cytosol]